Path2Models BMID000000141874: Fluorobenzoate degradation
Organism: Sphaerobacter thermophilus (strain DSM 20745 / S 6022)
2 reactions and 2 genes.
The model assigns no subsystems; reactions are grouped by the KEGG pathway of their KEGG reaction, so a group may be only a fragment of its pathway. Arrows are two-way because the pipeline did not curate directions.

reaction | equation | compartment | EC | gene rule | PMID
MNXR60665_i: 4-fluoromuconolactone lactonohydrolase | H2O + 4-Fluoromuconolactone <=> 2 H(+) + maleylacetate + fluoride | intracellular | 3.1.1.45 | Sthe_0109 or Sthe_0115 | -
MNXR60664_i: 5-fluoromuconolactone lactonohydrolase | H2O + 5-Fluoromuconolactone <=> 2 H(+) + maleylacetate + fluoride | intracellular | 3.1.1.45 | Sthe_0109 or Sthe_0115 | -

Genes: Sthe_0109, Sthe_0115